Cardiolipin Biosynthesis CL(i-12:0/a-13:0/a-17:0/a-21:0) (SMP0049504, PW050412)

Organism: Homo sapiens
Category: Disease

Summary
Cardiolipin (CL) is an important component of the inner mitochondrial membrane where it constitutes about 20% of the total lipid composition. It is essential for the optimal function of numerous enzymes that are involved in mitochondrial energy metabolism. (Wikipedia) Cardiolipin biosynthesis occurs mainly in the mitochondria, but there also exists an alternative synthesis route for CDP-diacylglycerol that takes place in the endoplasmic reticulum. This second route may supplement this pathway. All membrane-localized enzymes are coloured dark green in the image. First, dihydroxyacetone phosphate (or glycerone phosphate) from glycolysis is used by the cytosolic enzyme glycerol-3-phosphate dehydrogenase [NAD(+)] to synthesize sn-glycerol 3-phosphate. Second, the mitochondrial outer membrane enzyme glycerol-3-phosphate acyltransferase esterifies an acyl-group to the sn-1 position of sn-glycerol 3-phosphate to form 1-acyl-sn-glycerol 3-phosphate (lysophosphatidic acid or LPA). Third, the enzyme 1-acyl-sn-glycerol-3-phosphate acyltransferase converts LPA into phosphatidic acid (PA or 1,2-diacyl-sn-glycerol 3-phosphate) by esterifying an acyl-group to the sn-2 position of the glycerol backbone. PA is then transferred to the inner mitochondrial membrane to continue cardiolipin synthesis. Fourth, magnesium-dependent phosphatidate cytidylyltransferase catalyzes the conversion of PA into CDP-diacylglycerol. Fifth, CDP-diacylglycerol--glycerol-3-phosphate 3-phosphatidyltransferase synthesizes phosphatidylglycerophosphate (PGP). Sixth, phosphatidylglycerophosphatase and protein-tyrosine phosphatase dephosphorylates PGP to form phosphatidylglycerol (PG). Last, cardiolipin synthase catalyzes the synthesis of cardiolipin by transferring a phosphatidyl group from a second CDP-diacylglycerol to PG. It requires a divalent metal cation cofactor. Newly synthesized cardiolipins undergo remodeling, a process carried out by the enzyme tafazzin. A mutated tafazzin gene disrupts this post-synthetic remodeling and causes Barth syndrome (BTHS), an X-linked human disease (PMID: 16973164). BTHS patients seem to lack acyl specificity and consequently, many potential cardiolipin species can exist (PMID: 16226238).

Proteins
Phosphatidate cytidylyltransferase 2 (CDS2, O95674); Cardiolipin synthase (CRLS1, Q9UJA2); CDP-diacylglycerol--glycerol-3-phosphate 3-phosphatidyltransferase, mitochondrial (PGS1, Q32NB8); Glycerol-3-phosphate acyltransferase 1, mitochondrial (GPAM, Q9HCL2); Glycerol-3-phosphate dehydrogenase [NAD(+)], cytoplasmic (GPD1, P21695); Phosphatidylglycerophosphatase and protein-tyrosine phosphatase 1 (PTPMT1, Q8WUK0); 1-acyl-sn-glycerol-3-phosphate acyltransferase epsilon (AGPAT5, Q9NUQ2)

Metabolites
Anteisotridecanoyl-CoA; CDP-DG(a-17:0/a-21:0); CDP-DG(i-12:0/a-13:0); CL(i-12:0/a-13:0/a-17:0/a-21:0); Coenzyme A; Cytidine monophosphate; Cytidine triphosphate; Dihydroxyacetone phosphate; Glycerol 3-phosphate; Hydrogen Ion; Isododecanoyl-CoA; LPA(i-12:0/0:0); NAD; NADH; PA(i-12:0/a-13:0); PG(i-12:0/a-13:0); PGP(i-12:0/a-13:0); Phosphate; Pyrophosphate; Water

Reactions and transport
1. NADH + Dihydroxyacetone phosphate + Hydrogen Ion => NAD + Glycerol 3-phosphate; catalyst: Glycerol-3-phosphate dehydrogenase [NAD(+)], cytoplasmic (GPD1)
2. Isododecanoyl-CoA + Glycerol 3-phosphate => Coenzyme A + LPA(i-12:0/0:0); catalyst: Glycerol-3-phosphate acyltransferase 1, mitochondrial (GPAM)
3. LPA(i-12:0/0:0) + Anteisotridecanoyl-CoA => Coenzyme A + PA(i-12:0/a-13:0); catalyst: 1-acyl-sn-glycerol-3-phosphate acyltransferase epsilon (AGPAT5)
4. Cytidine triphosphate + PA(i-12:0/a-13:0) => CDP-DG(i-12:0/a-13:0) + Pyrophosphate; catalyst: Phosphatidate cytidylyltransferase 2 (CDS2); EC 2.7.7.41
5. CDP-DG(i-12:0/a-13:0) + Glycerol 3-phosphate => Cytidine monophosphate + PGP(i-12:0/a-13:0); catalyst: CDP-diacylglycerol--glycerol-3-phosphate 3-phosphatidyltransferase, mitochondrial (PGS1); EC 2.7.8.5
6. Water + PGP(i-12:0/a-13:0) => PG(i-12:0/a-13:0) + Phosphate; catalyst: Phosphatidylglycerophosphatase and protein-tyrosine phosphatase 1 (PTPMT1)
7. CDP-DG(a-17:0/a-21:0) + PG(i-12:0/a-13:0) => Cytidine monophosphate + CL(i-12:0/a-13:0/a-17:0/a-21:0); catalyst: Cardiolipin synthase (CRLS1)

Linked pathways
Glycolysis via Dihydroxyacetone phosphate

References
PMID 16678169, PMID 21173190, PMID 22409430, PMID 18238778, PMID 16460752, PMID 24549054, PMID 7772607, PMID 14702039, PMID 17974005